Cyanoamino acid metabolism - Candidate division SR1 bacterium Aalborg_AAW-1
KEGG pathway srg00460
Organism: Candidate division SR1 bacterium Aalborg_AAW-1 (Prokaryotes > Bacteria > Bacteria incertae sedis > unclassified Absconditabacteria)
The steps and any description are KEGG's general ones. This genome's genes are matched to them by orthology.
Only part of this genome's gene assignments is listed here.
Class: Metabolism > Metabolism of other amino acids

Reactions
Glycine <=> L-Serine. 5,10-Methylenetetrahydrofolate + Glycine + H2O <=> Tetrahydrofolate + L-Serine (R00945, EC 2.1.2.1). Catalysed by glycine hydroxymethyltransferase: glyA (XF24_00596).
